Selenocompound metabolism in Dickeya dadantii (strain 3937)
Subsystem of Path2Models BMID000000141908, a genome-scale metabolic model of Dickeya dadantii (strain 3937). It holds 11 reactions and 18 genes.
The model assigns no subsystems; reactions are grouped by the KEGG pathway of their KEGG reaction, so a group may be only a fragment of its pathway. Arrows are two-way because the pipeline did not curate directions.

- 2 H(+) + 3 H2O + 3 NADP(+) + hydrogen selenide <-> 5 H(+) + selenous acid + 3 NADPH in the intracellular. Hydrogen selenide:NADP+ oxidoreductase (EC 1.8.1.2, 1.8.1.9), encoded by Dda3937_03631.
- H(+) + selenous acid + 4 glutathione <-> glutathione disulfide(2-) + 3 H2O + selenodiglutathione(2-) in the intracellular. R09367, no gene assigned.
- H(+) + L-alanine zwitterion + an oxidized electron acceptor + hydrogen selenide <-> AH2 + L-selenocysteine zwitterion in the intracellular. L-selenocysteine selenide-lyase (L-alanine-forming) (EC 4.4.1.16), encoded by Dda3937_03665.
- H(+) + O-phosphonato-L-homoserine(2-) + L-selenocysteine zwitterion <-> H(+) + L-selenocystathionine + phosphate in the intracellular. O-phosphorylhomoserine:selenocysteine Se-(3-amino-3-carboxypropyl)transferase (EC 2.5.1.-, 2.5.1.48), encoded by Dda3937_03888.
- H(+) + L-selenocystathionine + succinate(2-) <-> L-selenocysteine zwitterion + O-succinyl-L-homoserinate(1-) in the intracellular. O4-succinyl-L-homoserine:L-selenocysteine Se-(3-amino-3-carboxypropyl)transferase (EC 2.5.1.48), encoded by Dda3937_03888.
- 2 H(+) + NH4(+) + pyruvate + selenohomocysteine <-> 2 H(+) + L-selenocystathionine + H2O in the intracellular. Selenocystathionine L-homocysteine-lyase (deaminating) (EC 4.4.1.8), encoded by Dda3937_01261 or MetaCyc_GHFQ_379_MONOMER.
- 2 H(+) + selenic acid + ATP <-> 2 H(+) + diphosphate(3-) + adenosine 5'-phosphoselenate in the intracellular. ATP:selenate adenylyltransferase (EC 2.7.7.4), encoded by Dda3937_00213 or Dda3937_03902 or MetaCyc_GHFQ_3700_MONOMER or MetaCyc_GHFQ_3701_MONOMER.
- diphosphate(3-) + AMP + Sem-tRNA(Met) <-> L-selenomethionine + ATP + tRNA(Met) in the intracellular. Selenomethionine:tRNAMet ligase (AMP-forming) (EC 6.1.1.10), encoded by Dda3937_03935.
- 5 H(+) + L-selenomethionine + tetrahydropteroyltri-L-glutamate(4-) <-> 5 H(+) + selenohomocysteine + 5-methyltetrahydropteroyltri-L-glutamate(4-) in the intracellular. 5-methyltetrahydropteroyltri-L-glutamate:L-selenohomocysteine Se-methyltransferase (EC 2.1.1.13, 2.1.1.14), encoded by Dda3937_01942 or Dda3937_02053 or Dda3937_02131 or Dda3937_04145 or MetaCyc_GHFQ_1157_MONOMER or MetaCyc_GHFQ_1170_MONOMER or MetaCyc_GHFQ_2576_MONOMER or MetaCyc_GHFQ_4429_MONOMER.
- H2O + Se-methyl-L-selenocysteine zwitterion <-> NH4(+) + pyruvate + methylselenol in the intracellular. Se-methyl-L-selenocysteine methaneselenol-lyase (deaminating; pyruvate-forming) (EC 4.4.1.16), encoded by Dda3937_03665.
- 2 H2O + 2 NADP(+) + methylselenol <-> 2 H(+) + Methylselenic acid + 2 NADPH in the intracellular. methaneselenol:NADP+ oxidoreductase (EC 1.8.1.9), encoded by Dda3937_03631.

Genes: Dda3937_03631, Dda3937_03935, Dda3937_03888, Dda3937_03665, Dda3937_00213, Dda3937_03902, MetaCyc_GHFQ_3700_MONOMER, MetaCyc_GHFQ_3701_MONOMER, Dda3937_01261, MetaCyc_GHFQ_379_MONOMER, Dda3937_01942, Dda3937_02053, Dda3937_02131, Dda3937_04145, MetaCyc_GHFQ_1157_MONOMER, MetaCyc_GHFQ_1170_MONOMER, MetaCyc_GHFQ_2576_MONOMER, MetaCyc_GHFQ_4429_MONOMER